SRR9220300.asm1 (Gibbons-Lab/2021_microbiome_course_data): Fructose and mannose metabolism
Organism: an organism or community that the file does not name
6 reactions and 6 genes.
The model file names no subsystems; reactions are grouped by the subsystem or pathway that their identifiers have in BiGG, VMH, KEGG or MetaCyc, so a group may be only a fragment of its pathway.

- ATP + D-Galactose -> ADP + D-Galactose 6-phosphate + H+ in the cytosol. A6PAG, encoded by k141_80_8.
- ATP + Beta D-Galactose -> ADP + D-Galactose 6-phosphate + H+ in the cytosol. A6PAG2, encoded by k141_80_8.
- ATP + Beta-D-fructose -> ADP + D-Fructose 6-phosphate + H+ in the cytosol. ABFPT2, no gene assigned.
- D-Fructose 1-phosphate <-> Dihydroxyacetone phosphate + D-Glyceraldehyde in the cytosol. D Fructose 1 phosphate D glyceraldehyde 3 phosphate lyase (EC 4.1.2.13), encoded by k141_67_12. Rhea 30851, 30852; KEGG R02568; MetaNetX MNXR99460.
- GTP + H+ + D-Mannose 1-phosphate -> GDP-D-mannose + Diphosphate in the cytosol. Mannose 1 phosphate guanylyltransferase (EC 2.7.7.13), encoded by k141_39_24 or k141_57_105 or k141_63_68. Rhea 15229, 15230; KEGG R00885; MetaNetX MNXR101375.
- Nicotinamide adenine dinucleotide + D-Sorbitol -> D-Fructose + H+ + Nicotinamide adenine dinucleotide - reduced in the cytosol. D sorbitol dehydrogenase  D fructose producing (EC 1.1.1.14, 1.1.1.15), encoded by k141_61_2. Rhea 33031, 33032; KEGG R00875; MetaNetX MNXR104283.